Peptidoglycan biosynthesis in Dysgonomonas mossii
Subsystem of 163665.0 (lanl/friendlyNets), a genome-scale metabolic model of Dysgonomonas mossii. It holds 6 reactions and 5 genes.
The model file names no subsystems; reactions are grouped by the subsystem or pathway that their identifiers have in BiGG, VMH, KEGG or MetaCyc, so a group may be only a fragment of its pathway.

1. UDP-N-acetylmuramoyl-L-alanyl-D-glutamyl-L-lysine:alanyl-D-alanine, EC 6.3.2.10
   UDP-N-acetylmuramoyl-L-alanyl-gamma-D-glutamyl-L-lysine + ATP + Ala-Ala -> ADP + Phosphate + H+ + UDPMurAc(oyl-L-Ala-D-gamma-Glu-L-Lys-D-Ala-D-Ala)  (cytosol)
   Genes: MBN9301920.1 or MBN9300661.1

2. UDPMurAc(oyl-L-Ala-D-gamma-Glu-L-Lys-D-Ala-D-Ala):undecaprenyl-phosphate phospho-N-acetylmuramoyl-pentapeptide-transferase, EC 2.7.8.13
   Undecaprenylphosphate + UDPMurAc(oyl-L-Ala-D-gamma-Glu-L-Lys-D-Ala-D-Ala) <-> MurAc(oyl-L-Ala-D-gamma-Glu-L-Lys-D-Ala-D-Ala)-diphospho- undecaprenol + UMP  (cytosol)
   Genes: MBN9301019.1

3. UDP-N-acetylmuramoyl-L-alanyl-gamma-D-glutamyl-meso-2,6-diaminopimeloyl-D-alanyl-D-alanine:undecaprenyl-phosphate phospho-N-acetylmuramoyl-pentapeptide-transferase, EC 2.7.8.13
   UDP-N-acetylmuramoyl-L-alanyl-D-glutamyl-6-carboxy-L-lysyl-D-alanyl- D-alanine + Undecaprenylphosphate <-> UMP + Undecaprenyl-diphospho-N-acetylmuramoyl-L-alanyl-D-glutamyl-meso-2-6-diaminopimeloyl-D-alanyl-D-alanine  (cytosol)
   Genes: MBN9301019.1

4. UDP-N-acetyl-D-glucosamine:undecaprenyl-diphospho-N-acetylmuramoyl-L-alanyl-gamma-D-glutamyl-meso-2,6-diaminopimeloyl-D-alanyl-D-alanine 4-beta-N-acetylglucosaminlytransferase, EC 2.4.1.227
   UDP-N-acetylglucosamine + Undecaprenyl-diphospho-N-acetylmuramoyl-L-alanyl-D-glutamyl-meso-2-6-diaminopimeloyl-D-alanyl-D-alanine <-> UDP + Undecaprenyl-diphospho-N-acetylmuramoyl--N-acetylglucosamine-L-ala-D-glu-meso-2-6-diaminopimeloyl-D-ala-D-ala  (cytosol)
   Genes: MBN9301016.1

5. UDP-N-acetyl-D-glucosamine:N-acetyl-alpha-D-muramyl(oyl-L-Ala-gamma-D-Glu-L-Lys-D-Ala-D-Ala)-diphosphoundecaprenol 4-beta-N-acetylglucosaminlytransferase, EC 2.4.1.227
   UDP-N-acetylglucosamine + MurAc(oyl-L-Ala-D-gamma-Glu-L-Lys-D-Ala-D-Ala)-diphospho- undecaprenol <-> Undecaprenyl-diphospho-N-acetylmuramoyl-(N-acetylglucosamine)-L-alanyl-gamma-D-glutamyl-L-lysyl-D-alanyl-D-alanine + UDP  (cytosol)
   Genes: MBN9301016.1

6. Undecaprenyl-diphosphate phosphohydrolase, EC 3.6.1.27
   H2O + Bactoprenyl diphosphate -> Phosphate + 2 H+ + Undecaprenylphosphate  (cytosol)
   Genes: MBN9302304.1